A KEGG organism pathway
Organism: Roseomonas gilardii (Prokaryotes > Bacteria > Alphaproteobacteria > Roseomonas)
Projected from a reference pathway through KEGG orthologs, so not all of it need apply to this organism.

## Reaction sequence 1
(1) Pyruvate => (S)-2-Acetolactate. (S)-2-Acetolactate + CO2 <=> 2 Pyruvate (R00226, EC 2.2.1.6). Catalysed by acetolactate synthase I/II/III large subunit: RGI145_05405, RGI145_16440, RGI145_18865, RGI145_20010; acetolactate synthase I/III small subunit: RGI145_05410.
(2) (S)-2-Acetolactate <=> 3-Hydroxy-3-methyl-2-oxobutanoic acid (R05071, EC 1.1.1.86). Catalysed by ketol-acid reductoisomerase: RGI145_05415.
(3) 3-Hydroxy-3-methyl-2-oxobutanoic acid => (R)-2,3-Dihydroxy-3-methylbutanoate. (R)-2,3-Dihydroxy-3-methylbutanoate + NADP+ <=> 3-Hydroxy-3-methyl-2-oxobutanoic acid + NADPH + H+ (R04440, EC 1.1.1.86). Catalysed by ketol-acid reductoisomerase: RGI145_05415.
* Alternative to steps 2-3: (S)-2-Acetolactate => (R)-2,3-Dihydroxy-3-methylbutanoate. (R)-2,3-Dihydroxy-3-methylbutanoate + NADP+ <=> (S)-2-Acetolactate + NADPH + H+ (R04439, EC 1.1.1.86). Catalysed by ketol-acid reductoisomerase: RGI145_05415.
(4) (R)-2,3-Dihydroxy-3-methylbutanoate => 3-Methyl-2-oxobutanoic acid. (R)-2,3-Dihydroxy-3-methylbutanoate <=> 3-Methyl-2-oxobutanoic acid + H2O (R04441, EC 4.2.1.9). Catalysed by dihydroxy-acid dehydratase: RGI145_08255, RGI145_19210.
(5) 3-Methyl-2-oxobutanoic acid <=> L-Valine. L-Valine + 2-Oxoglutarate <=> 3-Methyl-2-oxobutanoic acid + L-Glutamate (R01214, EC 2.6.1.42). Catalysed by branched-chain amino acid aminotransferase: RGI145_03360, RGI145_14105, RGI145_14320.
(6) New starting compound: 2-Oxobutanoate => (S)-2-Aceto-2-hydroxybutanoate. Pyruvate + 2-Oxobutanoate <=> (S)-2-Aceto-2-hydroxybutanoate + CO2 (R08648, EC 2.2.1.6). Catalysed by acetolactate synthase I/II/III large subunit: RGI145_05405, RGI145_16440, RGI145_18865, RGI145_20010; acetolactate synthase I/III small subunit: RGI145_05410.
(7) (S)-2-Aceto-2-hydroxybutanoate <=> (R)-3-Hydroxy-3-methyl-2-oxopentanoate (R05069, EC 1.1.1.86). Catalysed by ketol-acid reductoisomerase: RGI145_05415.
(8) (R)-3-Hydroxy-3-methyl-2-oxopentanoate => (R)-2,3-Dihydroxy-3-methylpentanoate. (R)-2,3-Dihydroxy-3-methylpentanoate + NADP+ <=> (R)-3-Hydroxy-3-methyl-2-oxopentanoate + NADPH + H+ (R05068, EC 1.1.1.86). Catalysed by ketol-acid reductoisomerase: RGI145_05415.
(9) (R)-2,3-Dihydroxy-3-methylpentanoate => (S)-3-Methyl-2-oxopentanoic acid. (R)-2,3-Dihydroxy-3-methylpentanoate <=> (S)-3-Methyl-2-oxopentanoic acid + H2O (R05070, EC 4.2.1.9). Catalysed by dihydroxy-acid dehydratase: RGI145_08255, RGI145_19210.
(10) (S)-3-Methyl-2-oxopentanoic acid <=> L-Isoleucine. L-Isoleucine + 2-Oxoglutarate <=> (S)-3-Methyl-2-oxopentanoic acid + L-Glutamate (R02199, EC 2.6.1.42). Catalysed by branched-chain amino acid aminotransferase: RGI145_03360, RGI145_14105, RGI145_14320.

## Reaction sequence 2
(1) Oxaloacetate + Acetyl-CoA => Citrate. Citrate + CoA <=> Acetyl-CoA + H2O + Oxaloacetate (R00351, EC 2.3.3.1, 2.3.3.5). Catalysed by citrate synthase: RGI145_11905, RGI145_19875; 2-methylcitrate synthase: RGI145_17530.
(2) Citrate => Isocitrate. Citrate <=> cis-Aconitate + H2O (R01325, EC 4.2.1.3). Catalysed by aconitate hydratase: RGI145_05930, RGI145_21700. Then: Isocitrate <=> cis-Aconitate + H2O (R01900, EC 4.2.1.3). Catalysed by aconitate hydratase: RGI145_05930, RGI145_21700. Alternatively: Citrate <=> Isocitrate (R01324, EC 4.2.1.3). Catalysed by aconitate hydratase: RGI145_05930, RGI145_21700.
(3) Isocitrate => 2-Oxoglutarate. Isocitrate + NADP+ <=> Oxalosuccinate + NADPH + H+ (R01899, EC 1.1.1.42). Catalysed by isocitrate dehydrogenase: RGI145_13225. Then: Oxalosuccinate <=> 2-Oxoglutarate + CO2 (R00268, EC 1.1.1.42). Catalysed by isocitrate dehydrogenase: RGI145_13225. Alternatively: Isocitrate + NADP+ <=> 2-Oxoglutarate + CO2 + NADPH + H+ (R00267, EC 1.1.1.42). Catalysed by isocitrate dehydrogenase: RGI145_13225.

## Reaction sequence 3
(1) L-Glutamate => N-Acetyl-L-glutamate. Acetyl-CoA + L-Glutamate <=> CoA + N-Acetyl-L-glutamate (R00259, EC 2.3.1.1). Catalysed by glutamate N-acetyltransferase / amino-acid N-acetyltransferase: RGI145_12485.
(2) N-Acetyl-L-glutamate => N-Acetyl-L-glutamate 5-phosphate. ATP + N-Acetyl-L-glutamate <=> ADP + N-Acetyl-L-glutamate 5-phosphate (R02649, EC 2.7.2.8). Catalysed by acetylglutamate kinase: RGI145_07090.
(3) N-Acetyl-L-glutamate 5-phosphate => N-Acetyl-L-glutamate 5-semialdehyde. N-Acetyl-L-glutamate 5-semialdehyde + Orthophosphate + NADP+ <=> N-Acetyl-L-glutamate 5-phosphate + NADPH + H+ (R03443, EC 1.2.1.38). Catalysed by N-acetyl-gamma-glutamyl-phosphate reductase: RGI145_05110, RGI145_06930.
(4) N-Acetyl-L-glutamate 5-semialdehyde => N-Acetylornithine. N-Acetylornithine + 2-Oxoglutarate <=> N-Acetyl-L-glutamate 5-semialdehyde + L-Glutamate (R02283, EC 2.6.1.11). Catalysed by acetylornithine/N-succinyldiaminopimelate aminotransferase: RGI145_04755.
(5) N-Acetylornithine => L-Ornithine. N-Acetylornithine + H2O <=> Acetate + L-Ornithine (R00669, EC 3.5.1.16). Catalysed by acetylornithine deacetylase: RGI145_08715, RGI145_11835, RGI145_16165. Alternatively: N-Acetylornithine + L-Glutamate <=> L-Ornithine + N-Acetyl-L-glutamate (R02282, EC 2.3.1.35). Catalysed by glutamate N-acetyltransferase / amino-acid N-acetyltransferase: RGI145_12485.

## Reaction sequence 4
(1) 3-Methyl-2-oxobutanoic acid + Acetyl-CoA => alpha-Isopropylmalate. alpha-Isopropylmalate + CoA <=> Acetyl-CoA + 3-Methyl-2-oxobutanoic acid + H2O (R01213, EC 2.3.3.13). Catalysed by 2-isopropylmalate synthase: RGI145_11050.
(2) alpha-Isopropylmalate => (2R,3S)-3-Isopropylmalate. alpha-Isopropylmalate <=> 2-Isopropylmaleate + H2O (R03968, EC 4.2.1.33). Catalysed by 3-isopropylmalate/(R)-2-methylmalate dehydratase large subunit: RGI145_07650, RGI145_19765; 3-isopropylmalate/(R)-2-methylmalate dehydratase small subunit: RGI145_07655. Then: (2R,3S)-3-Isopropylmalate <=> 2-Isopropylmaleate + H2O (R04001, EC 4.2.1.33). Catalysed by 3-isopropylmalate/(R)-2-methylmalate dehydratase large subunit: RGI145_07650, RGI145_19765; 3-isopropylmalate/(R)-2-methylmalate dehydratase small subunit: RGI145_07655.
(3) (2R,3S)-3-Isopropylmalate => 4-Methyl-2-oxopentanoate. (2R,3S)-3-Isopropylmalate + NAD+ <=> (2S)-2-Isopropyl-3-oxosuccinate + NADH + H+ (R04426, EC 1.1.1.85). Catalysed by 3-isopropylmalate dehydrogenase: RGI145_07660. Then: 4-Methyl-2-oxopentanoate + CO2 <=> (2S)-2-Isopropyl-3-oxosuccinate (R01652). Non-enzymatic.

## Reaction sequence 5 (genes listed for only part of it)
(1) Pyruvate => (R)-2-Methylmalate. Reaction R07399. No gene is listed for this step.
(2) (R)-2-Methylmalate => 2-Methylmaleate. (R)-2-Methylmalate <=> 2-Methylmaleate + H2O (R03896, EC 4.2.1.35). Catalysed by 3-isopropylmalate/(R)-2-methylmalate dehydratase large subunit: RGI145_07650, RGI145_19765; 3-isopropylmalate/(R)-2-methylmalate dehydratase small subunit: RGI145_07655.
(3) 2-Methylmaleate => D-erythro-3-Methylmalate. 2-Methylmaleate + H2O <=> D-erythro-3-Methylmalate (R03898, EC 4.2.1.35). Catalysed by 3-isopropylmalate/(R)-2-methylmalate dehydratase large subunit: RGI145_07650, RGI145_19765; 3-isopropylmalate/(R)-2-methylmalate dehydratase small subunit: RGI145_07655.
(4) D-erythro-3-Methylmalate => 2-Oxobutanoate. 2-Oxobutanoate + CO2 + NADH + H+ <=> D-erythro-3-Methylmalate + NAD+ (R00994, EC 1.1.1.85). Catalysed by 3-isopropylmalate dehydrogenase: RGI145_07660.

## Further reactions
* L-Aspartate => 4-Phospho-L-aspartate. ATP + L-Aspartate <=> ADP + 4-Phospho-L-aspartate (R00480, EC 2.7.2.4). Catalysed by aspartate kinase: RGI145_07475.
* 4-Phospho-L-aspartate => L-Aspartate 4-semialdehyde. L-Aspartate 4-semialdehyde + Orthophosphate + NADP+ <=> 4-Phospho-L-aspartate + NADPH + H+ (R02291, EC 1.2.1.11). Catalysed by aspartate-semialdehyde dehydrogenase: RGI145_05365, RGI145_16025.
* Links 2-Oxoglutarate + L-Phenylalanine and L-Glutamate + Phenylpyruvate. L-Phenylalanine + 2-Oxoglutarate <=> Phenylpyruvate + L-Glutamate (R00694, EC 2.6.1.1). Catalysed by aspartate aminotransferase: RGI145_11160, RGI145_11165, RGI145_22060.
* Links 2-Oxoglutarate + L-Tyrosine and L-Glutamate + 3-(4-Hydroxyphenyl)pyruvate. L-Tyrosine + 2-Oxoglutarate <=> 3-(4-Hydroxyphenyl)pyruvate + L-Glutamate (R00734, EC 2.6.1.1). Catalysed by aspartate aminotransferase: RGI145_11160, RGI145_11165, RGI145_22060.
* 2-Oxoglutarate => Succinyl-CoA. 2-Oxoglutarate + CoA + NAD+ <=> Succinyl-CoA + CO2 + NADH + H+ (R08549, EC 1.2.1.105). Catalysed by 2-oxoglutarate dehydrogenase E1 component: RGI145_15965; dihydrolipoyl dehydrogenase: RGI145_08980, RGI145_15915; 2-oxoglutarate dehydrogenase E2 component (dihydrolipoamide succinyltransferase): RGI145_15960.
* 2-Oxoadipate => Glutaryl-CoA. 2-Oxoadipate + CoA + NAD+ <=> Glutaryl-CoA + CO2 + NADH + H+ (R01933, EC 1.2.1.-). Catalysed by dihydrolipoyl dehydrogenase: RGI145_08980, RGI145_15915; 2-oxoglutarate dehydrogenase E2 component (dihydrolipoamide succinyltransferase): RGI145_15960.
* Pyruvate => Acetyl-CoA. Pyruvate + CoA + NAD+ <=> Acetyl-CoA + CO2 + NADH + H+ (R00209, EC 1.2.1.104). Catalysed by pyruvate dehydrogenase E1 component subunit alpha: RGI145_09005; pyruvate dehydrogenase E1 component subunit beta: RGI145_09000; pyruvate dehydrogenase E1 component: RGI145_19790; dihydrolipoyl dehydrogenase: RGI145_08980, RGI145_15915; pyruvate dehydrogenase E2 component (dihydrolipoyllysine-residue acetyltransferase): RGI145_08995.
* 3-Methyl-2-oxobutanoic acid => 2-Methylpropanoyl-CoA. 3-Methyl-2-oxobutanoic acid + CoA + NAD+ <=> 2-Methylpropanoyl-CoA + CO2 + NADH + H+ (R01210, EC 1.2.1.25). Catalysed by dihydrolipoyl dehydrogenase: RGI145_08980, RGI145_15915.
* 2-Oxobutanoate <=> (S)-2-Aminobutanoate. (S)-2-Aminobutanoate + 2-Oxoglutarate <=> 2-Oxobutanoate + L-Glutamate (R10991, EC 2.6.1.42). Catalysed by branched-chain amino acid aminotransferase: RGI145_03360, RGI145_14105, RGI145_14320.
* (S)-3-Methyl-2-oxopentanoic acid => (S)-2-Methylbutanoyl-CoA. (S)-3-Methyl-2-oxopentanoic acid + CoA + NAD+ <=> (S)-2-Methylbutanoyl-CoA + CO2 + NADH + H+ (R03171, EC 1.2.1.25). Catalysed by dihydrolipoyl dehydrogenase: RGI145_08980, RGI145_15915.
* Oxaloacetate <=> L-Aspartate. L-Aspartate + 2-Oxoglutarate <=> Oxaloacetate + L-Glutamate (R00355, EC 2.6.1.1). Catalysed by aspartate aminotransferase: RGI145_11160, RGI145_11165, RGI145_22060.
* alpha-Isopropylmalate => (2R,3S)-3-Isopropylmalate. (2R,3S)-3-Isopropylmalate <=> alpha-Isopropylmalate (R10170, EC 4.2.1.33). Catalysed by 3-isopropylmalate/(R)-2-methylmalate dehydratase large subunit: RGI145_07650, RGI145_19765; 3-isopropylmalate/(R)-2-methylmalate dehydratase small subunit: RGI145_07655.
* (2R,3S)-3-Isopropylmalate => 4-Methyl-2-oxopentanoate. (2R,3S)-3-Isopropylmalate + NAD+ <=> 4-Methyl-2-oxopentanoate + CO2 + NADH + H+ (R10052, EC 1.1.1.85). Catalysed by 3-isopropylmalate dehydrogenase: RGI145_07660.
* 4-Methyl-2-oxopentanoate <=> L-Leucine. L-Leucine + 2-Oxoglutarate <=> 4-Methyl-2-oxopentanoate + L-Glutamate (R01090, EC 2.6.1.42). Catalysed by branched-chain amino acid aminotransferase: RGI145_03360, RGI145_14105, RGI145_14320.
* 4-Methyl-2-oxopentanoate => 3-Methylbutanoyl-CoA. 4-Methyl-2-oxopentanoate + CoA + NAD+ <=> 3-Methylbutanoyl-CoA + CO2 + NADH + H+ (R01651, EC 1.2.1.25). Catalysed by dihydrolipoyl dehydrogenase: RGI145_08980, RGI145_15915.
* 2-(2'-Methylthio)ethylmalic acid <=> 3-(2'-Methylthio)ethylmalic acid (R08620, EC 4.2.1.170). Catalysed by 3-isopropylmalate/(R)-2-methylmalate dehydratase large subunit: RGI145_07650, RGI145_19765.
* Links 2-Oxo-5-methylthiopentanoic acid and Homomethionine. 2-Oxo-5-methylthiopentanoic acid + L-Amino acid <=> Homomethionine + 2-Oxo acid (R08622, EC 2.6.1.-). Catalysed by branched-chain amino acid aminotransferase: RGI145_03360, RGI145_14105, RGI145_14320.
* 2-(3'-Methylthio)propylmalic acid <=> 3-(3'-Methylthio)propylmalic acid (R08624, EC 4.2.1.170). Catalysed by 3-isopropylmalate/(R)-2-methylmalate dehydratase large subunit: RGI145_07650, RGI145_19765.
* Links 2-Oxo-6-methylthiohexanoic acid and Dihomomethionine. 2-Oxo-6-methylthiohexanoic acid + L-Amino acid <=> Dihomomethionine + 2-Oxo acid (R08626, EC 2.6.1.-). Catalysed by branched-chain amino acid aminotransferase: RGI145_03360, RGI145_14105, RGI145_14320.
* 2-(4'-Methylthio)butylmalic acid <=> 3-(4'-Methylthio)butylmalic acid (R08628, EC 4.2.1.170). Catalysed by 3-isopropylmalate/(R)-2-methylmalate dehydratase large subunit: RGI145_07650, RGI145_19765.
* 2-(5'-Methylthio)pentylmalic acid <=> 3-(5'-Methylthio)pentylmalic acid (R08634, EC 4.2.1.170). Catalysed by 3-isopropylmalate/(R)-2-methylmalate dehydratase large subunit: RGI145_07650, RGI145_19765.
* 2-(6'-Methylthio)hexylmalic acid <=> 3-(6'-Methylthio)hexylmalic acid (R08641, EC 4.2.1.170). Catalysed by 3-isopropylmalate/(R)-2-methylmalate dehydratase large subunit: RGI145_07650, RGI145_19765.
* 2-(7'-Methylthio)heptylmalic acid <=> 3-(7'-Methylthio)heptylmalic acid (R08645, EC 4.2.1.170). Catalysed by 3-isopropylmalate/(R)-2-methylmalate dehydratase large subunit: RGI145_07650, RGI145_19765.

Name of this pathway: 2-Oxocarboxylic acid metabolism - Roseomonas gilardii
KEGG pathway rgi01210
Class: Pathway map

2-Oxocarboxylic acids, also called 2-oxo acids and alpha-keto acids, are the most elementary set of metabolites that includes pyruvate (2-oxopropanoate), 2-oxobutanoate, oxaloacetate (2-oxosuccinate) and 2-oxoglutarate. This diagram illustrates the architecture of chain extension and modification reaction modules for 2-oxocarboxylic acids. The chain extension module RM001 is a tricarboxylic pathway where acetyl-CoA derived carbon is used to extend the chain length by one. The chain modification modules RM002 (including RM032) and RM033, together with a reductive amination step (RC00006 or RC00036), generate basic and branched-chain amino acids, respectively. The modification module RM030 is used in the biosynthesis of glucosinolates, a class of plant secondary metabolites, for conversion to oxime followed by addition of thio-glucose moiety. Furthermore, the chain extension from 2-oxoadipate to 2-oxosuberate is followed by coenzyme B biosynthesis in methonogenic archaea.

## Modules complete in this genome
* Valine/isoleucine biosynthesis, pyruvate => valine / 2-oxobutanoate => isoleucine (M00019)
* Ornithine biosynthesis, glutamate => ornithine (M00028)
* Citrate cycle, first carbon oxidation, oxaloacetate => 2-oxoglutarate (M00010)
* Leucine biosynthesis, 2-oxoisovalerate => 2-oxoisocaproate (M00432)
* Pyruvate oxidation, pyruvate => acetyl-CoA (M00307)
